One subsystem of CL_bin_8_pep (JianfengLiu1/Biohydrogen_GEMs_iMeta), a genome-scale metabolic model of an organism or community that the file does not name: 4 reactions and 4 genes.
The model file names no subsystems; reactions are grouped by the subsystem or pathway that their identifiers have in BiGG, VMH, KEGG or MetaCyc, so a group may be only a fragment of its pathway.

1. ORNR
   Ornithine → D-Ornithine  (cytosol)
   Genes: CL_bin_8_GM000150 or CL_bin_8_GM001036

2. O45AM
   D-Ornithine → (2R,4S)-2,4-diaminopentanoate + H+  (cytosol)

3. DOP2
   (2R,4S)-2,4-diaminopentanoate + H2O + NAD+ → 2-amino-4-oxopentanoate + NADH + Ammonium  (cytosol)

4. A24T
   2-amino-4-oxopentanoate + CoA → Acetyl-CoA + D-Alanine  (cytosol)
   Genes: CL_bin_8_GM000228 and CL_bin_8_GM000229

Subsystem: D-Arginine and D-ornithine metabolism